Pathway: Biosynthesis of various other secondary metabolites - Enterobacter sp. E20
KEGG pathway enx00997
Organism: Enterobacter sp. E20 (Prokaryotes > Bacteria > Enterobacteria > Enterobacter)
Projected from a reference pathway through KEGG orthologs, so not all of it need apply to this organism.
Class: Metabolism > Biosynthesis of other secondary metabolites

## Reactions
- L-Lysine => N6-Hydroxy-L-lysine. L-Lysine + Oxygen + NADPH + H+ <=> N6-Hydroxy-L-lysine + NADP+ + H2O (R00448, EC 1.14.13.59). Catalysed by lysine N6-hydroxylase: NI40_014285.
- N6-Hydroxy-L-lysine => N6-Acetyl-N6-hydroxy-L-lysine. Acetyl-CoA + N6-Hydroxy-L-lysine <=> CoA + N6-Acetyl-N6-hydroxy-L-lysine (R03168, EC 2.3.1.102). Catalysed by acetyl CoA:N6-hydroxylysine acetyl transferase: NI40_014275.
- N6-Acetyl-N6-hydroxy-L-lysine => N2-Citryl-N6-acetyl-N6-hydroxy-L-lysine. Citrate + N6-Acetyl-N6-hydroxy-L-lysine + ATP <=> N2-Citryl-N6-acetyl-N6-hydroxy-L-lysine + AMP + Diphosphate (R10090, EC 6.3.2.38). Catalysed by N2-citryl-N6-acetyl-N6-hydroxylysine synthase: NI40_014270.
- N2-Citryl-N6-acetyl-N6-hydroxy-L-lysine => Aerobactin. N2-Citryl-N6-acetyl-N6-hydroxy-L-lysine + N6-Acetyl-N6-hydroxy-L-lysine + ATP <=> Aerobactin + AMP + Diphosphate (R10091, EC 6.3.2.39). Catalysed by aerobactin synthase: NI40_014280.

## Compounds on the reference map, across all species
Pyruvate; Acetyl-CoA; L-Glutamate; 2-Oxoglutarate; Oxaloacetate; L-Alanine; L-Lysine; L-Aspartate; L-Serine; L-Ornithine; L-Tryptophan; L-Phenylalanine; L-Tyrosine; Malonyl-CoA; D-Fructose 6-phosphate; Anthranilate; Isopentenyl diphosphate; 3-Phospho-D-glycerate; Chorismate; D-Erythrose 4-phosphate; Geranylgeranyl diphosphate; L-Aspartate 4-semialdehyde; trans,trans-Farnesyl diphosphate; D-Ornithine; O-Phospho-L-serine; N6-Hydroxy-L-lysine; L-2,3-Diaminopropanoate; N6-Acetyl-N6-hydroxy-L-lysine; 2-Amino-4-chloro-4-pentenoic acid; Aerobactin; 3-Amino-4-hydroxybenzoate; N2-Citryl-N6-acetyl-N6-hydroxy-L-lysine; 2-Amino-4,5-dihydroxy-6-oxo-7-(phosphooxy)heptanoate; Grixazone B; Cyclooctat-9-en-7-ol; Dihydromonacolin L acid; 3alpha-Hydroxy-3,5-dihydromonacolin L acid; Monacolin L acid; Monacolin J acid; Dihydromonacolin L-[acyl-carrier protein]; (S)-2-Methylbutanoyl-[acp]; Lovastatin acid; N-[(2S)-2-Amino-2-carboxyethyl]-L-glutamate; (2S)-3-(4-Hydroxyphenyl)-2-isocyanopropanoate; (2E)-3-(4-Hydroxyphenyl)-2-isocyanoprop-2-enoate; Cyclooctat-9-ene-5,7-diol; Cyclooctatin; 2-[(L-Alanin-3-ylcarbamoyl)methyl]-2-hydroxybutanedioate; 2-[(2-Aminoethylcarbamoyl)methyl]-2-hydroxybutanedioate; 2-[(L-Alanin-3-ylcarbamoyl)methyl]-3-(2-aminoethylcarbamoyl)-2-hydroxypropanoate; Staphyloferrin B; N5-Citryl-D-ornithine; Staphyloferrin A; 4-Chloro-L-lysine; L-Propargylglycine; gamma-L-Glutamyl-L-propargylglycine; L-gamma-Glutamyl-(3R)-L-beta-ethynylserine; L-beta-Ethynylserine; Cyclo(L-Trp-L-Phe); N-Methyl-cyclo(L-Trp-L-Phe); (-)-Ditryptophenaline; Fumiquinazoline F; Fumiquinazoline F-indoline-2',3'-diol; Fumiquinazoline A; Fumiquinazoline C; Fumiquinazoline D; Paerucumarin

## Related pathways
- Glycolysis / Gluconeogenesis; Citrate cycle (TCA cycle); Alanine, aspartate and glutamate metabolism; Glycine, serine and threonine metabolism; Phenylalanine, tyrosine and tryptophan biosynthesis; Terpenoid backbone biosynthesis
